Hyphomicrobium-nitrativorans (paromita98/RECONSTRUCTION-OF-GENOME-SCALE-METABOLIC-MODEL): Reactions with no subsystem (part 2 of 2)
Organism: Hyphomicrobium nitrativorans
186 reactions and 80 genes.

84. ammonia transporter (rxn11158_c0)
   H+ [extracellular space] + NH3 [extracellular space] -> H+ [cytosol] + NH3 [cytosol]
   Genes: NC_022997_1_448378_449577

85. phosphate ABC transporter permease protein (rxn11268_c0)
   3 H+ [cytosol] + PPi [cytosol] -> 3 H+ [extracellular space] + PPi [extracellular space]
   Genes: NC_022997_1_3544215_3542098

86. rxn11334 (rxn11334_c0)
   H+ [extracellular space] + Nicotinamide [extracellular space] <-> H+ [cytosol] + Nicotinamide [cytosol]
   Genes: NC_022997_1_2379239_2377869

87. transport of lactate [extraorganism-cytosol](secondary symport) (rxn12365_c0)
   H+ [extracellular space] + L-Lactate [periplasm] <-> H+ [cytosol] + L-Lactate [cytosol]
   Genes: NC_022997_1_1486172_1484550

88. L-lactate reversible transport via proton symport (rxn05602_c0)
   H+ [extracellular space] + L-Lactate [extracellular space] <-> H+ [cytosol] + L-Lactate [cytosol]
   Genes: NC_022997_1_1486172_1484550

89. L-lactate transport out via proton antiport (rxn10818_c0)
   L-Lactate [cytosol] + H+ [extracellular space] -> H+ [cytosol] + L-Lactate [extracellular space]
   Genes: NC_022997_1_1486172_1484550

90. transport of fumarate [extraorganism-cytosol](secondary symport) (rxn12423_c0)
   H+ [extracellular space] + Fumarate [periplasm] <-> H+ [cytosol] + Fumarate [cytosol]
   Genes: NC_022997_1_3294823_3293552

91. Transport of dicarboxylates, extracellular (rxn05561_c0), EC 2.A.56.-.-
   2 H+ [extracellular space] + Fumarate [extracellular space] <-> 2 H+ [cytosol] + Fumarate [cytosol]
   Genes: NC_022997_1_3294823_3293552

92. FUMt3 (rxn10901_c0)
   Fumarate [cytosol] + H+ [extracellular space] -> H+ [cytosol] + Fumarate [extracellular space]
   Genes: NC_022997_1_3294823_3293552

93. transport of fe+2 [extraorganism-cytosol](secondary symport) (rxn12504_c0)
   H+ [extracellular space] + Fe2+ [periplasm] -> H+ [cytosol] + Fe2+ [cytosol]
   Genes: NC_022997_1_731576_730635

94. Transport of Fe2+ (rxn08473_c0)
   H+ [extracellular space] + Fe2+ [extracellular space] <-> H+ [cytosol] + Fe2+ [cytosol]
   Genes: NC_022997_1_731576_730635

95. iron (Fe+2) transport out via proton antiport (periplasm) (rxn08474_c0)
   Fe2+ [cytosol] + H+ [extracellular space] -> H+ [cytosol] + Fe2+ [extracellular space]
   Genes: NC_022997_1_731576_730635

96. iron (II) transport via ABC system (rxn05555_c0)
   H2O [cytosol] + ATP [cytosol] + Fe2+ [extracellular space] -> H+ [cytosol] + Fe2+ [cytosol] + ADP [cytosol] + Phosphate [cytosol]
   Genes: NC_022997_1_1054559_1056754 or NC_022997_1_1878734_1879696 or NC_022997_1_1879708_1880550 or NC_022997_1_1989691_1990464 or NC_022997_1_216506_218047 or NC_022997_1_2181535_2182620 or NC_022997_1_2811859_2810075 or NC_022997_1_3079491_3078949 or NC_022997_1_3334046_3331998 or NC_022997_1_3434062_3432998 or NC_022997_1_384419_382635 or NC_022997_1_739528_737252

97. Taurine transport via proton symport (rxn12554_c0)
   H+ [extracellular space] + Taurine [extracellular space] <-> H+ [cytosol] + Taurine [cytosol]
   Genes: NC_022997_1_3294823_3293552

98. Itaconate transport via proton symport (rxn12562_c0)
   2 H+ [extracellular space] + Itaconate [extracellular space] <-> 2 H+ [cytosol] + Itaconate [cytosol]
   Genes: NC_022997_1_3294823_3293552

99. NADP transporter (rxn13360_c0)
   NADP [cytosol] <-> NADP [extracellular space]
   Genes: NC_022997_1_2379239_2377863

100. NADH-Ubiquinone Oxidoreductase (Na+ translocating) (rxn13753_c0)
   H+ [cytosol] + NADH [cytosol] + 2 Na+ [cytosol] + Ubiquinone-8 [cytosol] -> NAD [cytosol] + 2 Na+ [extracellular space] + Ubiquinol-8 [cytosol]
   Genes: NC_022997_1_1637274_1640384 or NC_022997_1_1714197_1712482 or NC_022997_1_2018723_2015730 or NC_022997_1_2049657_2050898 or NC_022997_1_2671332_2674232 or NC_022997_1_276223_273158 or NC_022997_1_889379_886323

101. 4-Aminobutyrate transport via ABC system (rxn13794_c0)
   H2O [cytosol] + ATP [cytosol] + GABA [extracellular space] -> H+ [cytosol] + ADP [cytosol] + Phosphate [cytosol] + GABA [cytosol]
   Genes: NC_022997_1_2181535_2182620 or NC_022997_1_2414631_2415689

102. D-mannose transport via ABC system (rxn13849_c0)
   H2O [cytosol] + ATP [cytosol] + D-Mannose [extracellular space] -> H+ [cytosol] + ADP [cytosol] + Phosphate [cytosol] + D-Mannose [cytosol]
   Genes: NC_022997_1_1118934_1120526 or NC_022997_1_2181535_2182620

103. D-mannitol transport via ABC system (rxn13853_c0)
   H2O [cytosol] + ATP [cytosol] + D-Mannitol [extracellular space] -> H+ [cytosol] + ADP [cytosol] + Phosphate [cytosol] + D-Mannitol [cytosol]
   Genes: NC_022997_1_2181535_2182620

104. Deoxycholate transporter (rxn43262_c0)
   H+ [cytosol] + Deoxycholate [cytosol] <-> H+ [extracellular space] + Deoxycholate [extracellular space]
   Genes: NC_022997_1_1637274_1640384 or NC_022997_1_2018723_2015730 or NC_022997_1_2049639_2050988 or NC_022997_1_276229_273146 or NC_022997_1_889379_886323

105. H2Ot5 (rxn05319_c0)
   H2O [extracellular space] <-> H2O [cytosol]

106. CO2 transporter via diffusion (rxn05467_c0)
   CO2 [extracellular space] <-> CO2 [cytosol]

107. O2 transport via diffusion (rxn05468_c0)
   O2 [extracellular space] <-> O2 [cytosol]

108. 5-Methylthio-D-ribose transport in/out via proton symport (rxn05481_c0)
   H+ [extracellular space] + 5-Methylthio-D-ribose [extracellular space] <-> H+ [cytosol] + 5-Methylthio-D-ribose [cytosol]

109. Urea transport via facilitate diffusion (rxn05667_c0)
   Urea [extracellular space] <-> Urea [cytosol]

110. (R)-Propane-1,2-diol transport via diffusion (extracellular to periplasm) (rxn07919_c0)
   (R)-1,2-Propanediol [cytosol] <-> (R)-1,2-Propanediol [extracellular space]

111. (S)-Propane-1,2-diol transport via diffusion (extracellular to periplasm) (rxn07921_c0)
   1,2-Propanediol [cytosol] <-> 1,2-Propanediol [extracellular space]

112. acetaldehyde transport via diffusion (extracellular to periplasm) (rxn08032_c0)
   Acetaldehyde [cytosol] <-> Acetaldehyde [extracellular space]

113. Cyanide transport via diffusion (extracellular to periplasm) (rxn08276_c0)
   HCN [cytosol] <-> HCN [extracellular space]

114. Dimethyl sulfoxide transport via diffusion (extracellular to periplasm) (rxn08358_c0)
   DMSO [cytosol] <-> DMSO [extracellular space]

115. Dimethyl sulfide transport via diffusion (extracellular to periplasm) (rxn08359_c0)
   Methyl sulfide [cytosol] <-> Methyl sulfide [extracellular space]

116. ethanol transport via diffusion (extracellular to periplasm) (rxn08428_c0)
   Ethanol [cytosol] <-> Ethanol [extracellular space]

117. formaldehyde transport via diffusion (extracellular to periplasm) (rxn08461_c0)
   Formaldehyde [cytosol] <-> Formaldehyde [extracellular space]

118. Glyceraldehyde transport via diffusion (extracellular to periplasm) (rxn08635_c0)
   D-Glyceraldehyde [cytosol] <-> D-Glyceraldehyde [extracellular space]

119. hydrogen peroxide transport via diffusion (external) (rxn08685_c0)
   H2O2 [cytosol] <-> H2O2 [extracellular space]

120. h2s transport (periplasm) (rxn08689_c0)
   H+ [cytosol] + H2S [cytosol] <-> H+ [extracellular space] + H2S [extracellular space]

121. hydrogen transport via diffusion (extracellular to periplasm) (rxn08691_c0)
   H2 [cytosol] <-> H2 [extracellular space]

122. Indole transport via diffusion (extracellular to periplasm) (rxn08751_c0)
   indol [cytosol] <-> indol [extracellular space]

123. molybdate transport via diffusion (extracellular to periplasm) (rxn08956_c0)
   Molybdate [cytosol] <-> Molybdate [extracellular space]

124. nitrious oxide transport via diffusion (extracellular to periplasm) (rxn08966_c0)
   Nitrous oxide [cytosol] <-> Nitrous oxide [extracellular space]

125. propanal transport via diffusion (extracellular to periplasm) (rxn09169_c0)
   Propanal [cytosol] <-> Propanal [extracellular space]

126. Trimethylamine N-oxide transport via diffusion (extracellular to periplasm) (rxn09317_c0)
   (CH3)3NO [cytosol] <-> (CH3)3NO [extracellular space]

127. Methanethiol Transport (rxn10470_c0)
   MTTL [extracellular space] <-> MTTL [cytosol]

128. Methane Transport (rxn10471_c0)
   Methane [extracellular space] <-> Methane [cytosol]

129. CO transporter via diffusion (rxn10480_c0)
   H+ [extracellular space] + CO [cytosol] <-> H+ [cytosol] + CO [extracellular space]

130. Methanol diffusion (rxn10570_c0)
   Methanol [extracellular space] <-> Methanol [cytosol]

131. Nitrogen exchange, diffusion (rxn10577_c0)
   N2 [extracellular space] <-> N2 [cytosol]

132. Ex16 (rxn31154_c0)
   hn [extracellular space] <-> hn [cytosol]

133. TrnRxn_cpd03662 (rxn39175_c0)
   n-Butanol [cytosol] <-> n-Butanol [extracellular space]

134. Acetone diffusion (rxn90022_c0)
   Acetone [cytosol] <-> Acetone [extracellular space]

135. rxn90023_c0
   1,3-Propanediol [cytosol] <-> 1,3-Propanediol [extracellular space]

136. Indole-3-Propionate transport (rxn90116_c0)
   H+ [cytosol] + 3-(1H-indol-3-yl)propanoate [cytosol] <-> H+ [extracellular space] + 3-(1H-indol-3-yl)propanoate [extracellular space]

137. 3-phenylpropionate transport via proton symport, reversible (periplasm) (rxn09182_c0)
   H+ [extracellular space] + Phenylpropanoate [extracellular space] <-> H+ [cytosol] + Phenylpropanoate [cytosol]

138. Phloretate-transport (rxn90117_c0)
   H+ [cytosol] + Phloretate [cytosol] <-> H+ [extracellular space] + Phloretate [extracellular space]

139. Heme transport via ABC system (rxn05148_c0)
   H2O [cytosol] + ATP [cytosol] + Heme [extracellular space] -> H+ [cytosol] + ADP [cytosol] + Phosphate [cytosol] + Heme [cytosol]
   Genes: NC_022997_1_2811859_2810075

140. heme-transporting ATPase (rxn09115_c0), EC 3.6.3.41
   H2O [cytosol] + ATP [cytosol] + Heme [cytosol] -> H+ [cytosol] + ADP [cytosol] + Phosphate [cytosol] + Heme [extracellular space]
   Genes: NC_022997_1_2811859_2810075

141. zinc transport via ABC system (rxn05150_c0), EC 3.A.1.15.-, 7.2.2.s
   H2O [cytosol] + ATP [cytosol] + Zn2+ [extracellular space] -> H+ [cytosol] + ADP [cytosol] + Phosphate [cytosol] + Zn2+ [cytosol]
   Genes: NC_022997_1_1769972_1771846 or NC_022997_1_1878734_1879696 or NC_022997_1_2512409_2510610 or NC_022997_1_739528_737252

142. Zn2+-exporting ATPase (rxn09388_c0), EC 3.6.3.5, 7.2.2.j
   H2O [cytosol] + ATP [cytosol] + Zn2+ [cytosol] -> H+ [cytosol] + ADP [cytosol] + Phosphate [cytosol] + Zn2+ [extracellular space]
   Genes: NC_022997_1_1769972_1771846 or NC_022997_1_1878734_1879696 or NC_022997_1_2512409_2510610 or NC_022997_1_739528_737252

143. zinc (Zn+2) transport out via proton antiport (periplasm) (rxn09389_c0)
   Zn2+ [cytosol] + 2 H+ [extracellular space] <-> 2 H+ [cytosol] + Zn2+ [extracellular space]
   Genes: NC_022997_1_1637274_1640384 or NC_022997_1_2018723_2015730 or NC_022997_1_211980_208972 or NC_022997_1_986265_989318

144. ATP phosphohydrolase (polar-amino-acid-importing) (rxn05151_c0), EC 3.6.3.21
   H2O [cytosol] + ATP [cytosol] + L-Lysine [extracellular space] -> H+ [cytosol] + ADP [cytosol] + Phosphate [cytosol] + L-Lysine [cytosol]
   Genes: NC_022997_1_3149332_3150057 or NC_022997_1_3150483_3151418

145. L-lysine transport out via proton antiport reversible (rxn05305_c0)
   L-Lysine [cytosol] + H+ [extracellular space] -> H+ [cytosol] + L-Lysine [extracellular space]
   Genes: NC_022997_1_2049639_2050988

146. Lysine transporter (rxn08854_c0)
   L-Lysine [extracellular space] + H+ [extracellular space] <-> H+ [cytosol] + L-Lysine [cytosol]
   Genes: NC_022997_1_2049639_2050988

147. ATP phosphohydrolase (polar-amino-acid-importing) (rxn05154_c0), EC 3.6.3.21, 3.A.1.3.-
   H2O [cytosol] + ATP [cytosol] + L-Arginine [extracellular space] -> H+ [cytosol] + ADP [cytosol] + Phosphate [cytosol] + L-Arginine [cytosol]
   Genes: NC_022997_1_3150483_3151418

148. Arginine symporter (rxn05303_c0)
   L-Arginine [extracellular space] + H+ [extracellular space] <-> H+ [cytosol] + L-Arginine [cytosol]
   Genes: NC_022997_1_2049639_2050988

149. L-arginine transport out via proton antiport (cytoplasm to periplasm) (rxn08154_c0)
   L-Arginine [cytosol] + H+ [extracellular space] -> H+ [cytosol] + L-Arginine [extracellular space]
   Genes: NC_022997_1_2049639_2050988

150. ATP phosphohydrolase (polar-amino-acid-importing) (rxn05155_c0), EC 3.6.3.21, 7.4.2.1
   H2O [cytosol] + ATP [cytosol] + L-Glutamine [extracellular space] -> H+ [cytosol] + ADP [cytosol] + Phosphate [cytosol] + L-Glutamine [cytosol]
   Genes: NC_022997_1_3149326_3150051 or NC_022997_1_3150483_3151418

151. Na+ Glutamine symporter (rxn05216_c0)
   L-Glutamine [extracellular space] + Na+ [extracellular space] <-> L-Glutamine [cytosol] + Na+ [cytosol]
   Genes: NC_022997_1_1582462_1583895

152. L-glutamine reversible transport via proton symport (rxn09678_c0)
   L-Glutamine [extracellular space] + H+ [extracellular space] <-> H+ [cytosol] + L-Glutamine [cytosol]
   Genes: NC_022997_1_1582462_1583895

153. L-glutamine transport in via proton antiport (vacuolar) (rxn13301_c0)
   L-Glutamine [cytosol] + H+ [extracellular space] -> H+ [cytosol] + L-Glutamine [extracellular space]
   Genes: NC_022997_1_1582462_1583895

154. ATP phosphohydrolase (polar-amino-acid-importing) (rxn05164_c0), EC 3.6.3.21
   H2O [cytosol] + ATP [cytosol] + L-Histidine [extracellular space] -> H+ [cytosol] + ADP [cytosol] + Phosphate [cytosol] + L-Histidine [cytosol]
   Genes: NC_022997_1_3149332_3150057 or NC_022997_1_3150483_3151418

155. HISt2 (rxn05299_c0)
   L-Histidine [extracellular space] + H+ [extracellular space] <-> H+ [cytosol] + L-Histidine [cytosol]
   Genes: NC_022997_1_2049639_2050988

156. L-histidine transport in via proton antiport (vacuolar) (rxn13314_c0)
   L-Histidine [cytosol] + H+ [extracellular space] -> H+ [cytosol] + L-Histidine [extracellular space]
   Genes: NC_022997_1_2049639_2050988

157. Cobalt-ABC transport (rxn05166_c0)
   H2O [cytosol] + ATP [cytosol] + Co2+ [extracellular space] -> H+ [cytosol] + ADP [cytosol] + Phosphate [cytosol] + Co2+ [cytosol]
   Genes: NC_022997_1_2512409_2510610 or NC_022997_1_2811814_2810012 or NC_022997_1_739528_737252

158. Cobalt (Co+2) ABC transporter (periplasm) (rxn08239_c0)
   H2O [cytosol] + ATP [cytosol] + Co2+ [cytosol] -> H+ [cytosol] + ADP [cytosol] + Phosphate [cytosol] + Co2+ [extracellular space]
   Genes: NC_022997_1_2512409_2510610 or NC_022997_1_2811814_2810012 or NC_022997_1_739528_737252

159. cobalt (Co+2) transport out via proton antiport (periplasm) (rxn08240_c0)
   Co2+ [cytosol] + 2 H+ [extracellular space] <-> 2 H+ [cytosol] + Co2+ [extracellular space]
   Genes: NC_022997_1_986265_989318

160. L-arabinose transport via ABC system (rxn05173_c0)
   H2O [cytosol] + ATP [cytosol] + L-Arabinose [extracellular space] -> H+ [cytosol] + ADP [cytosol] + Phosphate [cytosol] + L-Arabinose [cytosol]
   Genes: NC_022997_1_2181535_2182620 or NC_022997_1_3434062_3432998

161. L-arabinose transport via proton symport (rxn05500_c0)
   L-Arabinose [extracellular space] + H+ [extracellular space] <-> H+ [cytosol] + L-Arabinose [cytosol]
   Genes: NC_022997_1_2049639_2050988

162. L-arabinose transport via proton antiport (periplasm) (rxn08141_c0)
   L-Arabinose [cytosol] + H+ [extracellular space] -> H+ [cytosol] + L-Arabinose [extracellular space]
   Genes: NC_022997_1_2049639_2050988

163. nickel transport via ABC system (rxn05174_c0), EC 3.6.3.24, 7.2.2.i
   H2O [cytosol] + ATP [cytosol] + Ni2+ [extracellular space] -> H+ [cytosol] + ADP [cytosol] + Phosphate [cytosol] + Ni2+ [cytosol]
   Genes: NC_022997_1_1116552_1117655 or NC_022997_1_2512409_2510610 or NC_022997_1_2811814_2810012 or NC_022997_1_739528_737252

164. Nickle (Ni+2) ABC transporter (periplasm) (rxn08989_c0)
   H2O [cytosol] + ATP [cytosol] + Ni2+ [cytosol] -> H+ [cytosol] + ADP [cytosol] + Phosphate [cytosol] + Ni2+ [extracellular space]
   Genes: NC_022997_1_1116552_1117655 or NC_022997_1_2512409_2510610 or NC_022997_1_2811814_2810012 or NC_022997_1_739528_737252

165. nickle (Ni+2) transport out via proton antiport (periplasm) (rxn08990_c0)
   Ni2+ [cytosol] + 2 H+ [extracellular space] <-> 2 H+ [cytosol] + Ni2+ [extracellular space]
   Genes: NC_022997_1_986265_989318

166. ATP phosphohydrolase (polar-amino-acid-importing) (rxn05237_c0), EC 3.6.3.21
   H2O [cytosol] + ATP [cytosol] + L-Cysteine [extracellular space] -> H+ [cytosol] + ADP [cytosol] + Phosphate [cytosol] + L-Cysteine [cytosol]
   Genes: NC_022997_1_3113898_3113245

167. L-cysteine export via ABC system (cytoplasm to periplasm) (rxn08280_c0)
   H2O [cytosol] + ATP [cytosol] + L-Cysteine [cytosol] -> H+ [cytosol] + ADP [cytosol] + Phosphate [cytosol] + L-Cysteine [extracellular space]
   Genes: NC_022997_1_3113898_3113245

168. L-cysteine reversible transport via proton symport (rxn09690_c0)
   H+ [extracellular space] + L-Cysteine [extracellular space] <-> H+ [cytosol] + L-Cysteine [cytosol]
   Genes: NC_022997_1_1637274_1640384 or NC_022997_1_2049657_2050898

169. calcium efflux  via ABC system (rxn05513_c0), EC 3.6.3.-, 3.6.3.8, 7.2.2.h
   H2O [cytosol] + ATP [cytosol] + Ca2+ [cytosol] -> H+ [cytosol] + ADP [cytosol] + Phosphate [cytosol] + Ca2+ [extracellular space]
   Genes: NC_022997_1_2512379_2510610 or NC_022997_1_831223_833253

170. calcium transport via ABC system (rxn10447_c0), EC 3.6.3.-
   H2O [cytosol] + ATP [cytosol] + Ca2+ [extracellular space] -> H+ [cytosol] + ADP [cytosol] + Phosphate [cytosol] + Ca2+ [cytosol]
   Genes: NC_022997_1_2512379_2510610 or NC_022997_1_831223_833253

171. Cadmium-translocating P-type ATPase (rxn05516_c0), EC 3.6.3.3, 3.6.3.46, 3.A.3.-.-
   H2O [cytosol] + ATP [cytosol] + Cd2+ [cytosol] -> H+ [cytosol] + ADP [cytosol] + Phosphate [cytosol] + Cd2+ [extracellular space]
   Genes: NC_022997_1_1054607_1056280 or NC_022997_1_2512409_2510610 or NC_022997_1_739528_737252

172. cadmium (Cd+2) transport out via proton antiport (periplasm) (rxn08196_c0)
   H+ [extracellular space] + Cd2+ [cytosol] <-> H+ [cytosol] + Cd2+ [extracellular space]
   Genes: NC_022997_1_986265_989318

173. cadmium transport in via ABC system (rxn10453_c0)
   H2O [cytosol] + ATP [cytosol] + Cd2+ [extracellular space] -> H+ [cytosol] + ADP [cytosol] + Phosphate [cytosol] + Cd2+ [cytosol]
   Genes: NC_022997_1_1054607_1056280 or NC_022997_1_2512409_2510610 or NC_022997_1_739528_737252

174. chromate transport out via proton antiport (rxn05526_c0), EC 2.A.51.-.-
   H+ [extracellular space] + chromate [cytosol] -> H+ [cytosol] + chromate [extracellular space]

175. chromate transport in/out via proton symport (rxn13686_c0)
   H+ [extracellular space] + chromate [extracellular space] <-> H+ [cytosol] + chromate [cytosol]

176. Copper-transporting ATPase (rxn05528_c0), EC 3.6.3.-, 3.6.3.4, 3.A.3.-.-
   H2O [cytosol] + ATP [cytosol] + Cu2+ [cytosol] -> H+ [cytosol] + ADP [cytosol] + Phosphate [cytosol] + Cu2+ [extracellular space]
   Genes: NC_022997_1_1657829_1660024 or NC_022997_1_1685441_1684179 or NC_022997_1_2512409_2510610 or NC_022997_1_739528_737252

177. copper transport out via proton antiport (rxn08275_c0)
   H+ [extracellular space] + Cu2+ [cytosol] <-> H+ [cytosol] + Cu2+ [extracellular space]
   Genes: NC_022997_1_1637274_1640384 or NC_022997_1_2018723_2015730 or NC_022997_1_2455186_2458335 or NC_022997_1_986265_989318

178. Copper transport via ABC system (rxn10481_c0)
   H2O [cytosol] + ATP [cytosol] + Cu2+ [extracellular space] -> H+ [cytosol] + ADP [cytosol] + Phosphate [cytosol] + Cu2+ [cytosol]
   Genes: NC_022997_1_1657829_1660024 or NC_022997_1_1685441_1684179 or NC_022997_1_2512409_2510610 or NC_022997_1_739528_737252

179. formate transport in via proton symport (rxn05559_c0)
   H+ [extracellular space] + Formate [extracellular space] <-> H+ [cytosol] + Formate [cytosol]
   Genes: NC_022997_1_2658831_2656708

180. formate transport out via proton antiport (rxn10860_c0)
   Formate [cytosol] + H+ [extracellular space] -> H+ [cytosol] + Formate [extracellular space]
   Genes: NC_022997_1_2658831_2656708

181. oxalate formate antiporter (rxn27362_c0)
   Formate [cytosol] + H+ [extracellular space] + Oxalate [extracellular space] <-> H+ [cytosol] + Oxalate [cytosol] + Formate [extracellular space]
   Genes: NC_022997_1_2658831_2656708

182. nitrite transport in via proton symport, reversible (rxn05625_c0)
   Nitrite [extracellular space] + H+ [extracellular space] <-> H+ [cytosol] + Nitrite [cytosol]
   Genes: NC_022997_1_294056_292884

183. nitrite transport out via proton antiport (rxn05626_c0)
   Nitrite [cytosol] + H+ [extracellular space] -> H+ [cytosol] + Nitrite [extracellular space]
   Genes: NC_022997_1_294056_292884

184. Transport of succinate, extracellular (rxn05654_c0), EC 2.A.56.-.-
   2 H+ [extracellular space] + Succinate [extracellular space] <-> 2 H+ [cytosol] + Succinate [cytosol]
   Genes: NC_022997_1_3294823_3293552

185. succinate transport out via proton antiport (periplasm) (rxn09270_c0)
   Succinate [cytosol] + H+ [extracellular space] -> H+ [cytosol] + Succinate [extracellular space]
   Genes: NC_022997_1_3294823_3293552

186. Succinate transport via ABC system (rxn10138_c0)
   H2O [cytosol] + ATP [cytosol] + Succinate [extracellular space] -> H+ [cytosol] + ADP [cytosol] + Phosphate [cytosol] + Succinate [cytosol]
   Genes: NC_022997_1_384389_382614